Glyoxylate Metabolism in an organism or community that the file does not name
Subsystem of SRR9205796.asm1 (Gibbons-Lab/2021_microbiome_course_data), a genome-scale metabolic model of an organism or community that the file does not name. It holds 5 reactions and 4 genes.
The model file names no subsystems; reactions are grouped by the subsystem or pathway that their identifiers have in BiGG, VMH, KEGG or MetaCyc, so a group may be only a fragment of its pathway.

1. Dehydroglycine Hydratase
   Dehydroglycine + H2O + H+ => Glyoxylate + Ammonium  (cytosol)
   Genes: none (spontaneous)

2. Glyoxalate carboligase, EC 4.1.1.47
   2 Glyoxylate + H+ => 2-Hydroxy-3-oxopropanoate + CO2  (cytosol)
   Genes: k141_89_42

3. Glycolate dehydrogenase (NAD), EC 1.1.1.26, 1.1.1.29, 1.1.1.79
   Glyoxylate + H+ + NADH => Glycolate + NAD+  (cytosol)
   Genes: k141_126_64 or k141_67_65

4. Glycolate dehydrogenase (NADP), EC 1.1.1.79
   Glyoxylate + H+ + NADPH => Glycolate + NADP+  (cytosol)
   Genes: k141_126_64 or k141_67_65

5. Glycerate kinase, EC 2.7.1.31
   ATP + (R)-Glycerate => 3-Phospho-D-glycerate + ADP + H+  (cytosol)
   Genes: k141_11_73